Biosynthesis of amino acids - Paraburkholderia edwinii
KEGG pathway pew01230
Organism: Paraburkholderia edwinii (Prokaryotes > Bacteria > Betaproteobacteria > Paraburkholderia)
Genes are placed on KEGG's reference pathway by orthology. The organism may not use every step.
Class: Pathway map

This map presents a modular architecture of the biosynthesis pathways of twenty amino acids, which may be viewed as consisting of the core part and its extensions. The core part is the KEGG module for conversion of three-carbon compounds from glyceraldehyde-3P to pyruvate, together with the pathways around serine and glycine. This KEGG module is the most conserved one in the KEGG MODULE database and is found in almost all the completely sequenced genomes. The extensions are the pathways containing the reaction modules RM001, RM033, RM032, and RM002 for biosynthesis of branched-chain amino acids (left) and basic amino acids (bottom), and the pathways for biosynthesis of histidine and aromatic amino acids (top right). It is interesting to note that the so-called essential amino acids that cannot be synthesized in human and other organisms generally appear in these extensions. Furthermore, the bottom extension of basic amino acids appears to be most divergent containing multiple pathways for lysine biosynthesis and multiple gene sets for arginine biosynthesis.

Valine/isoleucine biosynthesis, pyruvate => valine / 2-oxobutanoate => isoleucine (module M00019, complete in this genome):
Step 1: Pyruvate => (S)-2-Acetolactate. (S)-2-Acetolactate + CO2 <=> 2 Pyruvate (R00226, EC 2.2.1.6). Catalysed by acetolactate synthase I/II/III large subunit: KZJ38_01920, KZJ38_08275, ilvB (KZJ38_23105), KZJ38_24485, KZJ38_25695, KZJ38_28120, KZJ38_32710; acetolactate synthase I/III small subunit: ilvN (KZJ38_08280).
Step 2: (S)-2-Acetolactate <=> 3-Hydroxy-3-methyl-2-oxobutanoic acid (R05071, EC 1.1.1.86). Catalysed by ketol-acid reductoisomerase: ilvC (KZJ38_08285), ilvC (KZJ38_34135), ilvC (KZJ38_34930).
Step 3: 3-Hydroxy-3-methyl-2-oxobutanoic acid => (R)-2,3-Dihydroxy-3-methylbutanoate. (R)-2,3-Dihydroxy-3-methylbutanoate + NADP+ <=> 3-Hydroxy-3-methyl-2-oxobutanoic acid + NADPH + H+ (R04440, EC 1.1.1.86). Catalysed by ketol-acid reductoisomerase: ilvC.
Alternative to steps 2-3: (S)-2-Acetolactate => (R)-2,3-Dihydroxy-3-methylbutanoate. (R)-2,3-Dihydroxy-3-methylbutanoate + NADP+ <=> (S)-2-Acetolactate + NADPH + H+ (R04439, EC 1.1.1.86). Catalysed by ketol-acid reductoisomerase: ilvC.
Step 4: (R)-2,3-Dihydroxy-3-methylbutanoate => 3-Methyl-2-oxobutanoic acid. (R)-2,3-Dihydroxy-3-methylbutanoate <=> 3-Methyl-2-oxobutanoic acid + H2O (R04441, EC 4.2.1.9). Catalysed by dihydroxy-acid dehydratase: ilvD (KZJ38_15605).
Step 5: 3-Methyl-2-oxobutanoic acid <=> L-Valine. L-Valine + 2-Oxoglutarate <=> 3-Methyl-2-oxobutanoic acid + L-Glutamate (R01214, EC 2.6.1.42). Catalysed by branched-chain amino acid aminotransferase: KZJ38_20230.
Step 6: New starting compound: 2-Oxobutanoate => (S)-2-Aceto-2-hydroxybutanoate. Pyruvate + 2-Oxobutanoate <=> (S)-2-Aceto-2-hydroxybutanoate + CO2 (R08648, EC 2.2.1.6). Catalysed by acetolactate synthase I/II/III large subunit: KZJ38_01920, KZJ38_08275, ilvB, KZJ38_24485, KZJ38_25695, KZJ38_28120, KZJ38_32710; acetolactate synthase I/III small subunit: ilvN.
Step 7: (S)-2-Aceto-2-hydroxybutanoate <=> (R)-3-Hydroxy-3-methyl-2-oxopentanoate (R05069, EC 1.1.1.86). Catalysed by ketol-acid reductoisomerase: ilvC.
Step 8: (R)-3-Hydroxy-3-methyl-2-oxopentanoate => (R)-2,3-Dihydroxy-3-methylpentanoate. (R)-2,3-Dihydroxy-3-methylpentanoate + NADP+ <=> (R)-3-Hydroxy-3-methyl-2-oxopentanoate + NADPH + H+ (R05068, EC 1.1.1.86). Catalysed by ketol-acid reductoisomerase: ilvC.
Step 9: (R)-2,3-Dihydroxy-3-methylpentanoate => (S)-3-Methyl-2-oxopentanoic acid. (R)-2,3-Dihydroxy-3-methylpentanoate <=> (S)-3-Methyl-2-oxopentanoic acid + H2O (R05070, EC 4.2.1.9). Catalysed by dihydroxy-acid dehydratase: ilvD.
Step 10: (S)-3-Methyl-2-oxopentanoic acid <=> L-Isoleucine. L-Isoleucine + 2-Oxoglutarate <=> (S)-3-Methyl-2-oxopentanoic acid + L-Glutamate (R02199, EC 2.6.1.42). Catalysed by branched-chain amino acid aminotransferase: KZJ38_20230.

Lysine biosynthesis, succinyl-DAP pathway, aspartate => lysine (module M00016, complete in this genome):
Step 1: L-Aspartate => 4-Phospho-L-aspartate. ATP + L-Aspartate <=> ADP + 4-Phospho-L-aspartate (R00480, EC 2.7.2.4). Catalysed by aspartate kinase: KZJ38_13820.
Step 2: 4-Phospho-L-aspartate => L-Aspartate 4-semialdehyde. L-Aspartate 4-semialdehyde + Orthophosphate + NADP+ <=> 4-Phospho-L-aspartate + NADPH + H+ (R02291, EC 1.2.1.11). Catalysed by aspartate-semialdehyde dehydrogenase: asd (KZJ38_36205).
Step 3: L-Aspartate 4-semialdehyde => (2S,4S)-4-Hydroxy-2,3,4,5-tetrahydrodipicolinate. L-Aspartate 4-semialdehyde + Pyruvate <=> (2S,4S)-4-Hydroxy-2,3,4,5-tetrahydrodipicolinate + H2O (R10147, EC 4.3.3.7). Catalysed by 4-hydroxy-tetrahydrodipicolinate synthase: KZJ38_05520, dapA (KZJ38_14030), KZJ38_25655.
Step 4: (2S,4S)-4-Hydroxy-2,3,4,5-tetrahydrodipicolinate => 2,3,4,5-Tetrahydrodipicolinate. 2,3,4,5-Tetrahydrodipicolinate + NAD+ + H2O <=> (2S,4S)-4-Hydroxy-2,3,4,5-tetrahydrodipicolinate + NADH + H+ (R04198, EC 1.17.1.8). Catalysed by 4-hydroxy-tetrahydrodipicolinate reductase: dapB (KZJ38_04290). Alternatively: 2,3,4,5-Tetrahydrodipicolinate + NADP+ + H2O <=> (2S,4S)-4-Hydroxy-2,3,4,5-tetrahydrodipicolinate + NADPH + H+ (R04199, EC 1.17.1.8). Catalysed by 4-hydroxy-tetrahydrodipicolinate reductase: dapB.
Step 5: 2,3,4,5-Tetrahydrodipicolinate => N-Succinyl-2-L-amino-6-oxoheptanedioate. Succinyl-CoA + 2,3,4,5-Tetrahydrodipicolinate + H2O <=> CoA + N-Succinyl-2-L-amino-6-oxoheptanedioate (R04365, EC 2.3.1.117). Catalysed by 2,3,4,5-tetrahydropyridine-2,6-dicarboxylate N-succinyltransferase: dapD (KZJ38_13520).
Step 6: N-Succinyl-2-L-amino-6-oxoheptanedioate => N-Succinyl-LL-2,6-diaminoheptanedioate. N-Succinyl-LL-2,6-diaminoheptanedioate + 2-Oxoglutarate <=> N-Succinyl-2-L-amino-6-oxoheptanedioate + L-Glutamate (R04475, EC 2.6.1.17). Catalysed by acetylornithine/N-succinyldiaminopimelate aminotransferase: KZJ38_19495; N-succinyldiaminopimelate aminotransferase: dapC (KZJ38_13515).
Step 7: N-Succinyl-LL-2,6-diaminoheptanedioate => LL-2,6-Diaminoheptanedioate. N-Succinyl-LL-2,6-diaminoheptanedioate + H2O <=> Succinate + LL-2,6-Diaminoheptanedioate (R02734, EC 3.5.1.18). Catalysed by succinyl-diaminopimelate desuccinylase: dapE (KZJ38_13530).
Step 8: LL-2,6-Diaminoheptanedioate <=> meso-2,6-Diaminoheptanedioate (R02735, EC 5.1.1.7). Catalysed by diaminopimelate epimerase: dapF (KZJ38_00555).
Step 9: meso-2,6-Diaminoheptanedioate => L-Lysine. meso-2,6-Diaminoheptanedioate <=> L-Lysine + CO2 (R00451, EC 4.1.1.20). Catalysed by diaminopimelate decarboxylase: lysA (KZJ38_03145).

Shikimate pathway, phosphoenolpyruvate + erythrose-4P => chorismate (module M00022, complete in this genome):
Step 1: Phosphoenolpyruvate + D-Erythrose 4-phosphate => 2-Dehydro-3-deoxy-D-arabino-heptonate 7-phosphate. Phosphoenolpyruvate + D-Erythrose 4-phosphate + H2O <=> 2-Dehydro-3-deoxy-D-arabino-heptonate 7-phosphate + Orthophosphate (R01826, EC 2.5.1.54). Catalysed by 3-deoxy-7-phosphoheptulonate synthase: aroG (KZJ38_04725), KZJ38_23890.
Step 2: 2-Dehydro-3-deoxy-D-arabino-heptonate 7-phosphate => 3-Dehydroquinate. 2-Dehydro-3-deoxy-D-arabino-heptonate 7-phosphate <=> 3-Dehydroquinate + Orthophosphate (R03083, EC 4.2.3.4). Catalysed by 3-dehydroquinate synthase: aroB (KZJ38_03190).
Step 3: 3-Dehydroquinate => 3-Dehydroshikimate. 3-Dehydroquinate <=> 3-Dehydroshikimate + H2O (R03084, EC 4.2.1.10). Catalysed by 3-dehydroquinate dehydratase II: aroQ (KZJ38_04100).
Step 4: 3-Dehydroshikimate => Shikimate. Shikimate + NADP+ <=> 3-Dehydroshikimate + NADPH + H+ (R02413, EC 1.1.1.25). Catalysed by shikimate dehydrogenase: aroE (KZJ38_04130).
Step 5: Shikimate => Shikimate 3-phosphate. ATP + Shikimate <=> ADP + Shikimate 3-phosphate (R02412, EC 2.7.1.71). Catalysed by shikimate kinase: KZJ38_03185.
Step 6: Shikimate 3-phosphate => 5-O-(1-Carboxyvinyl)-3-phosphoshikimate. Phosphoenolpyruvate + Shikimate 3-phosphate <=> Orthophosphate + 5-O-(1-Carboxyvinyl)-3-phosphoshikimate (R03460, EC 2.5.1.19). Catalysed by 3-phosphoshikimate 1-carboxyvinyltransferase: aroA (KZJ38_06445).
Step 7: 5-O-(1-Carboxyvinyl)-3-phosphoshikimate => Chorismate. 5-O-(1-Carboxyvinyl)-3-phosphoshikimate <=> Chorismate + Orthophosphate (R01714, EC 4.2.3.5). Catalysed by chorismate synthase: aroC (KZJ38_14850).

Histidine biosynthesis, PRPP => histidine (module M00026, complete in this genome):
Step 1: 5-Phospho-alpha-D-ribose 1-diphosphate => 1-(5-Phospho-D-ribosyl)-ATP. 1-(5-Phospho-D-ribosyl)-ATP + Diphosphate <=> ATP + 5-Phospho-alpha-D-ribose 1-diphosphate (R01071, EC 2.4.2.17). Catalysed by ATP phosphoribosyltransferase: hisG (KZJ38_03310); ATP phosphoribosyltransferase regulatory subunit: KZJ38_13945.
Step 2: 1-(5-Phospho-D-ribosyl)-ATP => Phosphoribosyl-AMP. 1-(5-Phospho-D-ribosyl)-ATP + H2O <=> Phosphoribosyl-AMP + Diphosphate (R04035, EC 3.6.1.31). Catalysed by phosphoribosyl-ATP pyrophosphohydrolase: KZJ38_03355.
Step 3: Phosphoribosyl-AMP => 5-(5-Phospho-D-ribosylaminoformimino)-1-(5-phosphoribosyl)-imidazole-4-carboxamide. Phosphoribosyl-AMP + H2O <=> 5-(5-Phospho-D-ribosylaminoformimino)-1-(5-phosphoribosyl)-imidazole-4-carboxamide (R04037, EC 3.5.4.19). Catalysed by phosphoribosyl-AMP cyclohydrolase: hisI (KZJ38_03350).
Step 4: 5-(5-Phospho-D-ribosylaminoformimino)-1-(5-phosphoribosyl)-imidazole-4-carboxamide <=> N-(5'-Phospho-D-1'-ribulosylformimino)-5-amino-1-(5''-phospho-D-ribosyl)-4-imidazolecarboxamide (R04640, EC 5.3.1.16). Catalysed by phosphoribosylformimino-5-aminoimidazole carboxamide ribotide isomerase: hisA (KZJ38_03340), KZJ38_24965.
Step 5: N-(5'-Phospho-D-1'-ribulosylformimino)-5-amino-1-(5''-phospho-D-ribosyl)-4-imidazolecarboxamide => D-erythro-1-(Imidazol-4-yl)glycerol 3-phosphate. N-(5'-Phospho-D-1'-ribulosylformimino)-5-amino-1-(5''-phospho-D-ribosyl)-4-imidazolecarboxamide + L-Glutamine <=> D-erythro-1-(Imidazol-4-yl)glycerol 3-phosphate + 1-(5'-Phosphoribosyl)-5-amino-4-imidazolecarboxamide + L-Glutamate (R04558, EC 4.3.2.10). Catalysed by imidazole glycerol-phosphate synthase subunit HisF: hisF (KZJ38_03345); imidazole glycerol-phosphate synthase subunit HisH: hisH (KZJ38_03335).
Step 6: D-erythro-1-(Imidazol-4-yl)glycerol 3-phosphate => 3-(Imidazol-4-yl)-2-oxopropyl phosphate. D-erythro-1-(Imidazol-4-yl)glycerol 3-phosphate <=> 3-(Imidazol-4-yl)-2-oxopropyl phosphate + H2O (R03457, EC 4.2.1.19). Catalysed by imidazoleglycerol-phosphate dehydratase: hisB (KZJ38_03325).
Step 7: 3-(Imidazol-4-yl)-2-oxopropyl phosphate => L-Histidinol phosphate. L-Histidinol phosphate + 2-Oxoglutarate <=> 3-(Imidazol-4-yl)-2-oxopropyl phosphate + L-Glutamate (R03243, EC 2.6.1.9). Catalysed by histidinol-phosphate aminotransferase: hisC (KZJ38_03320), hisC (KZJ38_06435), hisC (KZJ38_21155).
Step 8: L-Histidinol phosphate => L-Histidinol. Reaction R03013. No gene is listed for this step.
Step 9: L-Histidinol => L-Histidinal. L-Histidinol + NAD+ <=> L-Histidinal + NADH + H+ (R03012, EC 1.1.1.23). Catalysed by histidinol dehydrogenase: hisD (KZJ38_03315).
Step 10: L-Histidinal => L-Histidine. L-Histidinal + H2O + NAD+ <=> L-Histidine + NADH + H+ (R01163, EC 1.1.1.23). Catalysed by histidinol dehydrogenase: hisD.

Tryptophan biosynthesis, chorismate => tryptophan (module M00023, complete in this genome):
Step 1: Chorismate => Anthranilate. Chorismate + Ammonia <=> Anthranilate + Pyruvate + H2O (R00985, EC 4.1.3.27). Catalysed by anthranilate synthase component I: trpE (KZJ38_03720); anthranilate synthase component II: KZJ38_03715. Alternatively: Chorismate + L-Glutamine <=> Anthranilate + Pyruvate + L-Glutamate (R00986, EC 4.1.3.27). Catalysed by anthranilate synthase component I: trpE; anthranilate synthase component II: KZJ38_03715.
Step 2: Anthranilate => N-(5-Phospho-D-ribosyl)anthranilate. N-(5-Phospho-D-ribosyl)anthranilate + Diphosphate <=> Anthranilate + 5-Phospho-alpha-D-ribose 1-diphosphate (R01073, EC 2.4.2.18). Catalysed by anthranilate phosphoribosyltransferase: trpD (KZJ38_03710).
Step 3: N-(5-Phospho-D-ribosyl)anthranilate <=> 1-(2-Carboxyphenylamino)-1-deoxy-D-ribulose 5-phosphate (R03509, EC 5.3.1.24). Catalysed by phosphoribosylanthranilate isomerase: KZJ38_36190.
Step 4: 1-(2-Carboxyphenylamino)-1-deoxy-D-ribulose 5-phosphate => Indoleglycerol phosphate. 1-(2-Carboxyphenylamino)-1-deoxy-D-ribulose 5-phosphate <=> Indoleglycerol phosphate + CO2 + H2O (R03508, EC 4.1.1.48). Catalysed by indole-3-glycerol phosphate synthase: trpC (KZJ38_03705), trpC (KZJ38_29720).
Step 5: Indoleglycerol phosphate => L-Tryptophan. L-Serine + Indoleglycerol phosphate <=> L-Tryptophan + D-Glyceraldehyde 3-phosphate + H2O (R02722, EC 4.2.1.20). Catalysed by tryptophan synthase alpha chain: trpA (KZJ38_36175); tryptophan synthase beta chain: trpB (KZJ38_36185).

Ornithine biosynthesis, glutamate => ornithine (module M00028, complete in this genome):
Step 1: L-Glutamate => N-Acetyl-L-glutamate. Acetyl-CoA + L-Glutamate <=> CoA + N-Acetyl-L-glutamate (R00259, EC 2.3.1.1). Catalysed by glutamate N-acetyltransferase / amino-acid N-acetyltransferase: argJ (KZJ38_03920); amino-acid N-acetyltransferase: argA (KZJ38_14390).
Step 2: N-Acetyl-L-glutamate => N-Acetyl-L-glutamate 5-phosphate. ATP + N-Acetyl-L-glutamate <=> ADP + N-Acetyl-L-glutamate 5-phosphate (R02649, EC 2.7.2.8). Catalysed by acetylglutamate kinase: argB (KZJ38_00610).
Step 3: N-Acetyl-L-glutamate 5-phosphate => N-Acetyl-L-glutamate 5-semialdehyde. N-Acetyl-L-glutamate 5-semialdehyde + Orthophosphate + NADP+ <=> N-Acetyl-L-glutamate 5-phosphate + NADPH + H+ (R03443, EC 1.2.1.38). Catalysed by N-acetyl-gamma-glutamyl-phosphate reductase: argC (KZJ38_02740), argC (KZJ38_18300).
Step 4: N-Acetyl-L-glutamate 5-semialdehyde => N-Acetylornithine. N-Acetylornithine + 2-Oxoglutarate <=> N-Acetyl-L-glutamate 5-semialdehyde + L-Glutamate (R02283, EC 2.6.1.11). Catalysed by acetylornithine/N-succinyldiaminopimelate aminotransferase: KZJ38_19495.
Step 5: N-Acetylornithine => L-Ornithine. N-Acetylornithine + H2O <=> Acetate + L-Ornithine (R00669, EC 3.5.1.16). Catalysed by acetylornithine deacetylase: argE (KZJ38_10335), argE (KZJ38_23160). Alternatively: N-Acetylornithine + L-Glutamate <=> L-Ornithine + N-Acetyl-L-glutamate (R02282, EC 2.3.1.35). Catalysed by glutamate N-acetyltransferase / amino-acid N-acetyltransferase: argJ.

Glycolysis, core module involving three-carbon compounds (module M00002, complete in this genome):
Step 1: Glycerone phosphate <=> D-Glyceraldehyde 3-phosphate. D-Glyceraldehyde 3-phosphate <=> Glycerone phosphate (R01015, EC 5.3.1.1). Catalysed by triosephosphate isomerase (TIM): tpiA (KZJ38_08325).
Step 2: D-Glyceraldehyde 3-phosphate <=> 3-Phospho-D-glyceroyl phosphate. D-Glyceraldehyde 3-phosphate + Orthophosphate + NAD+ <=> 3-Phospho-D-glyceroyl phosphate + NADH + H+ (R01061, EC 1.2.1.12). Catalysed by glyceraldehyde 3-phosphate dehydrogenase (phosphorylating): gap (KZJ38_04255).
Step 3: 3-Phospho-D-glyceroyl phosphate <=> 3-Phospho-D-glycerate. ATP + 3-Phospho-D-glycerate <=> ADP + 3-Phospho-D-glyceroyl phosphate (R01512, EC 2.7.2.3). Catalysed by phosphoglycerate kinase: KZJ38_20215.
Step 4: 3-Phospho-D-glycerate <=> 2-Phospho-D-glycerate. 2-Phospho-D-glycerate <=> 3-Phospho-D-glycerate (R01518, EC 5.4.2.11). Catalysed by 2,3-bisphosphoglycerate-dependent phosphoglycerate mutase: gpmA (KZJ38_21380), KZJ38_26750; 2,3-bisphosphoglycerate-dependent phosphoglycerate mutase: KZJ38_04490.
Step 5: 2-Phospho-D-glycerate <=> Phosphoenolpyruvate. 2-Phospho-D-glycerate <=> Phosphoenolpyruvate + H2O (R00658, EC 4.2.1.11). Catalysed by enolase 1/2/3: eno (KZJ38_14090).
Step 6: Phosphoenolpyruvate => Pyruvate. ATP + Pyruvate <=> ADP + Phosphoenolpyruvate (R00200, EC 2.7.1.40). Catalysed by pyruvate kinase: pyk (KZJ38_20210).

Threonine biosynthesis, aspartate => homoserine => threonine (module M00018, complete in this genome):
Step 1: L-Aspartate => 4-Phospho-L-aspartate. Reaction R00480 (KZJ38_13820), as in step 1 of module M00016.
Step 2: 4-Phospho-L-aspartate => L-Aspartate 4-semialdehyde. Reaction R02291 (asd), as in step 2 of module M00016.
Step 3: L-Aspartate 4-semialdehyde => L-Homoserine. L-Homoserine + NAD+ <=> L-Aspartate 4-semialdehyde + NADH + H+ (R01773, EC 1.1.1.3). Catalysed by homoserine dehydrogenase: KZJ38_10000. Alternatively: L-Homoserine + NADP+ <=> L-Aspartate 4-semialdehyde + NADPH + H+ (R01775, EC 1.1.1.3). Catalysed by homoserine dehydrogenase: KZJ38_10000.
Step 4: L-Homoserine => O-Phospho-L-homoserine. ATP + L-Homoserine <=> ADP + O-Phospho-L-homoserine (R01771, EC 2.7.1.39). Catalysed by homoserine kinase type II: KZJ38_35975.
Step 5: O-Phospho-L-homoserine => L-Threonine. O-Phospho-L-homoserine + H2O <=> L-Threonine + Orthophosphate (R01466, EC 4.2.3.1). Catalysed by threonine synthase: thrC (KZJ38_10005).

Pentose phosphate pathway, non-oxidative phase, fructose-6P => ribose-5P (module M00007, complete in this genome):
Step 1: D-Fructose 6-phosphate + D-Glyceraldehyde 3-phosphate <=> D-Erythrose 4-phosphate + D-Xylulose 5-phosphate (R01067, EC 2.2.1.1). Catalysed by transketolase: tkt (KZJ38_04250), tkt (KZJ38_12400).
Step 2: D-Erythrose 4-phosphate + D-Fructose 6-phosphate <=> Sedoheptulose 7-phosphate + D-Glyceraldehyde 3-phosphate. Sedoheptulose 7-phosphate + D-Glyceraldehyde 3-phosphate <=> D-Erythrose 4-phosphate + D-Fructose 6-phosphate (R08575, EC 2.2.1.2). Catalysed by transaldolase: tal (KZJ38_15030).
Step 3: Sedoheptulose 7-phosphate + D-Glyceraldehyde 3-phosphate <=> D-Ribose 5-phosphate + D-Xylulose 5-phosphate (R01641, EC 2.2.1.1). Catalysed by transketolase: tkt.
Step 4: D-Xylulose 5-phosphate <=> D-Ribulose 5-phosphate. D-Ribulose 5-phosphate <=> D-Xylulose 5-phosphate (R01529, EC 5.1.3.1). Catalysed by ribulose-phosphate 3-epimerase: rpe (KZJ38_03730).
Step 5: D-Ribulose 5-phosphate <=> D-Ribose 5-phosphate. D-Ribose 5-phosphate <=> D-Ribulose 5-phosphate (R01056, EC 5.3.1.6). Catalysed by ribose 5-phosphate isomerase A: rpiA (KZJ38_09530); ribose 5-phosphate isomerase B: rpiB (KZJ38_35475).

Serine biosynthesis, glycerate-3P => serine (module M00020, complete in this genome):
Step 1: 3-Phospho-D-glycerate <=> 3-Phosphonooxypyruvate. 3-Phospho-D-glycerate + NAD+ <=> 3-Phosphonooxypyruvate + NADH + H+ (R01513, EC 1.1.1.95). Catalysed by D-3-phosphoglycerate dehydrogenase / 2-oxoglutarate reductase: KZJ38_00800, KZJ38_29145.
Step 2: 3-Phosphonooxypyruvate <=> O-Phospho-L-serine. O-Phospho-L-serine + 2-Oxoglutarate <=> 3-Phosphonooxypyruvate + L-Glutamate (R04173, EC 2.6.1.52). Catalysed by phosphoserine aminotransferase: serC (KZJ38_06425), serC (KZJ38_20495).
Step 3: O-Phospho-L-serine => L-Serine. O-Phospho-L-serine + H2O <=> L-Serine + Orthophosphate (R00582, EC 3.1.3.3). Catalysed by phosphoserine phosphatase: serB (KZJ38_10255).

Phenylalanine biosynthesis, chorismate => phenylpyruvate => phenylalanine (module M00024, complete in this genome):
Step 1: Chorismate <=> Prephenate (R01715, EC 5.4.99.5). Catalysed by chorismate mutase: KZJ38_05505, KZJ38_06095, KZJ38_16730; chorismate mutase / prephenate dehydratase: pheA (KZJ38_06430).
Step 2: Prephenate => Phenylpyruvate. Prephenate <=> Phenylpyruvate + H2O + CO2 (R01373, EC 4.2.1.51, 4.2.1.91). Catalysed by cyclohexadienyl dehydratase: KZJ38_01635; chorismate mutase / prephenate dehydratase: pheA.
Step 3: Phenylpyruvate => L-Phenylalanine. L-Phenylalanine + 2-Oxoglutarate <=> Phenylpyruvate + L-Glutamate (R00694, EC 2.6.1.1, 2.6.1.57, 2.6.1.9). Catalysed by aspartate aminotransferase: KZJ38_04425; histidinol-phosphate aminotransferase: hisC; aromatic-amino-acid transaminase: KZJ38_08605.

Tyrosine biosynthesis, chorismate => HPP => tyrosine (module M00025, complete in this genome):
Step 1: Chorismate => Prephenate. Reaction R01715 (KZJ38_05505, KZJ38_06095, KZJ38_16730, pheA), as in step 1 of module M00024.
Step 2: Prephenate => 3-(4-Hydroxyphenyl)pyruvate. Prephenate + NAD+ <=> 3-(4-Hydroxyphenyl)pyruvate + CO2 + NADH + H+ (R01728, EC 1.3.1.12). Catalysed by prephenate dehydrogenase: KZJ38_06440.
Step 3: 3-(4-Hydroxyphenyl)pyruvate => L-Tyrosine. L-Tyrosine + 2-Oxoglutarate <=> 3-(4-Hydroxyphenyl)pyruvate + L-Glutamate (R00734, EC 2.6.1.1, 2.6.1.57, 2.6.1.9). Catalysed by aspartate aminotransferase: KZJ38_04425; histidinol-phosphate aminotransferase: hisC; aromatic-amino-acid transaminase: KZJ38_08605.

Citrate cycle, first carbon oxidation, oxaloacetate => 2-oxoglutarate (module M00010, complete in this genome):
Step 1: Oxaloacetate + Acetyl-CoA => Citrate. Citrate + CoA <=> Acetyl-CoA + H2O + Oxaloacetate (R00351, EC 2.3.3.1, 2.3.3.5). Catalysed by citrate synthase: KZJ38_19720, KZJ38_27990, gltA (KZJ38_34280), gltA (KZJ38_36225); 2-methylcitrate synthase: prpC (KZJ38_31115), prpC (KZJ38_36270).
Step 2: Citrate => Isocitrate. Citrate <=> cis-Aconitate + H2O (R01325, EC 4.2.1.3). Catalysed by aconitate hydratase: acnA (KZJ38_36285). Then: Isocitrate <=> cis-Aconitate + H2O (R01900, EC 4.2.1.3). Catalysed by aconitate hydratase: acnA. Alternatively: Citrate <=> Isocitrate (R01324, EC 4.2.1.3). Catalysed by aconitate hydratase: acnA.
Step 3: Isocitrate => 2-Oxoglutarate. Isocitrate + NADP+ <=> Oxalosuccinate + NADPH + H+ (R01899, EC 1.1.1.42). Catalysed by isocitrate dehydrogenase: KZJ38_11955, icd (KZJ38_19640). Then: Oxalosuccinate <=> 2-Oxoglutarate + CO2 (R00268, EC 1.1.1.42). Catalysed by isocitrate dehydrogenase: KZJ38_11955, icd. Alternatively: Isocitrate + NADP+ <=> 2-Oxoglutarate + CO2 + NADPH + H+ (R00267, EC 1.1.1.42). Catalysed by isocitrate dehydrogenase: KZJ38_11955, icd.

Proline biosynthesis, glutamate => proline (module M00015, complete in this genome):
Step 1: L-Glutamate => L-Glutamyl 5-phosphate. ATP + L-Glutamate <=> ADP + L-Glutamyl 5-phosphate (R00239, EC 2.7.2.11). Catalysed by glutamate 5-kinase: proB (KZJ38_03995).
Step 2: L-Glutamyl 5-phosphate => L-Glutamate 5-semialdehyde. L-Glutamate 5-semialdehyde + Orthophosphate + NADP+ <=> L-Glutamyl 5-phosphate + NADPH + H+ (R03313, EC 1.2.1.41). Catalysed by glutamate-5-semialdehyde dehydrogenase: KZJ38_04330.
Step 3: L-Glutamate 5-semialdehyde => (S)-1-Pyrroline-5-carboxylate. L-Glutamate 5-semialdehyde <=> (S)-1-Pyrroline-5-carboxylate + H2O (R03314). Non-enzymatic.
Step 4: (S)-1-Pyrroline-5-carboxylate => L-Proline. L-Proline + NADP+ <=> (S)-1-Pyrroline-5-carboxylate + NADPH + H+ (R01251, EC 1.5.1.2). Catalysed by pyrroline-5-carboxylate reductase: proC (KZJ38_04680).

Arginine biosynthesis, ornithine => arginine (module M00844, complete in this genome):
Step 1: Carbamoyl phosphate + L-Ornithine => L-Citrulline. Carbamoyl phosphate + L-Ornithine <=> Orthophosphate + L-Citrulline (R01398, EC 2.1.3.3). Catalysed by ornithine carbamoyltransferase: argF (KZJ38_19825), KZJ38_28330.
Step 2: L-Citrulline + L-Aspartate => N-(L-Arginino)succinate. ATP + L-Citrulline + L-Aspartate <=> AMP + Diphosphate + N-(L-Arginino)succinate (R01954, EC 6.3.4.5). Catalysed by argininosuccinate synthase: KZJ38_19830.
Step 3: N-(L-Arginino)succinate => L-Arginine + Fumarate. N-(L-Arginino)succinate <=> Fumarate + L-Arginine (R01086, EC 4.3.2.1). Catalysed by argininosuccinate lyase: argH (KZJ38_15415).

Cysteine biosynthesis, serine => cysteine (module M00021, complete in this genome):
Step 1: L-Serine => O-Acetyl-L-serine. L-Serine + Acetyl-CoA <=> O-Acetyl-L-serine + CoA (R00586, EC 2.3.1.30). Catalysed by serine O-acetyltransferase: cysE (KZJ38_13865), KZJ38_24665.
Step 2: O-Acetyl-L-serine + Hydrogen sulfide => L-Cysteine. O-Acetyl-L-serine + Hydrogen sulfide <=> L-Cysteine + Acetate (R00897, EC 2.5.1.47). Catalysed by cysteine synthase: KZJ38_17300.

Methionine biosynthesis, aspartate => homoserine => methionine (module M00017, partly present):
Step 1: L-Aspartate => 4-Phospho-L-aspartate. Reaction R00480 (KZJ38_13820), as in step 1 of module M00016.
Step 2: 4-Phospho-L-aspartate => L-Aspartate 4-semialdehyde. Reaction R02291 (asd), as in step 2 of module M00016.
Step 3: L-Aspartate 4-semialdehyde => L-Homoserine. Reaction R01773 (KZJ38_10000), as in step 3 of module M00018. Alternatively: Reaction R01775 (KZJ38_10000), as in step 3 of module M00018.
Step 4: L-Homoserine => O-Succinyl-L-homoserine. Succinyl-CoA + L-Homoserine <=> CoA + O-Succinyl-L-homoserine (R01777, EC 2.3.1.46). Catalysed by homoserine O-acetyltransferase/O-succinyltransferase: KZJ38_00630, KZJ38_11385, KZJ38_14730, KZJ38_23895.
Step 5: O-Succinyl-L-homoserine => L-Cystathionine. Reaction R03260. No gene is listed for this step.
Step 6: From the product of step 3: L-Homoserine => O-Phospho-L-homoserine. Reaction R01771 (KZJ38_35975), as in step 4 of module M00018.
Step 7: O-Phospho-L-homoserine => L-Cystathionine. Reaction R13363. No gene is listed for this step.
Step 8: L-Cystathionine => L-Homocysteine. L-Cystathionine + H2O <=> L-Homocysteine + Ammonia + Pyruvate (R01286, EC 4.4.1.13). Catalysed by cysteine-S-conjugate beta-lyase: KZJ38_10250.
Step 9: L-Homocysteine => L-Methionine. 5-Methyltetrahydrofolate + L-Homocysteine <=> Tetrahydrofolate + L-Methionine (R00946, EC 2.1.1.13). Catalysed by 5-methyltetrahydrofolate--homocysteine methyltransferase: KZJ38_21765, metH (KZJ38_21770). Alternatively: 5-Methyltetrahydropteroyltri-L-glutamate + L-Homocysteine <=> Tetrahydropteroyltri-L-glutamate + L-Methionine (R04405, EC 2.1.1.14). Catalysed by 5-methyltetrahydropteroyltriglutamate--homocysteine methyltransferase: metE (KZJ38_33175).

Isoleucine biosynthesis, pyruvate => 2-oxobutanoate (module M00535, partly present):
Step 1: Pyruvate => (R)-2-Methylmalate. Reaction R07399. No gene is listed for this step.
Step 2: (R)-2-Methylmalate => 2-Methylmaleate. (R)-2-Methylmalate <=> 2-Methylmaleate + H2O (R03896, EC 4.2.1.35). Catalysed by 3-isopropylmalate/(R)-2-methylmalate dehydratase large subunit: KZJ38_04410, leuC (KZJ38_19330), leuC (KZJ38_36220); 3-isopropylmalate/(R)-2-methylmalate dehydratase small subunit: leuD (KZJ38_19335), leuD (KZJ38_36215).
Step 3: 2-Methylmaleate => D-erythro-3-Methylmalate. 2-Methylmaleate + H2O <=> D-erythro-3-Methylmalate (R03898, EC 4.2.1.35). Catalysed by 3-isopropylmalate/(R)-2-methylmalate dehydratase large subunit: KZJ38_04410, leuC; 3-isopropylmalate/(R)-2-methylmalate dehydratase small subunit: leuD.
Step 4: D-erythro-3-Methylmalate => 2-Oxobutanoate. 2-Oxobutanoate + CO2 + NADH + H+ <=> D-erythro-3-Methylmalate + NAD+ (R00994, EC 1.1.1.85). Catalysed by 3-isopropylmalate dehydrogenase: leuB (KZJ38_36210).

Further reactions:
N-Acetyl-L-citrulline => L-Citrulline. N-Acetyl-L-citrulline + H2O <=> Acetate + L-Citrulline (R09107, EC 3.5.1.16). Catalysed by acetylornithine deacetylase: argE.
L-Threonine => 2-Oxobutanoate. L-Threonine <=> 2-Oxobutanoate + Ammonia (R00996, EC 4.3.1.19). Catalysed by threonine dehydratase: KZJ38_10330, ilvA (KZJ38_20840), eutB (KZJ38_29845).
L-Methionine => S-Adenosyl-L-methionine. Orthophosphate + Diphosphate + S-Adenosyl-L-methionine <=> ATP + L-Methionine + H2O (R00177, EC 2.5.1.6). Catalysed by S-adenosylmethionine synthetase: metK (KZJ38_00545).
S-Adenosyl-L-homocysteine => S-Ribosyl-L-homocysteine. S-Adenosyl-L-homocysteine + H2O <=> S-Ribosyl-L-homocysteine + Adenine (R00194, EC 3.2.2.9). Catalysed by adenosylhomocysteine nucleosidase: KZJ38_07995.
(R)-2-Hydroxybutane-1,2,4-tricarboxylate => (Z)-But-1-ene-1,2,4-tricarboxylate. (R)-2-Hydroxybutane-1,2,4-tricarboxylate <=> (Z)-But-1-ene-1,2,4-tricarboxylate + H2O (R03444, EC 4.2.1.114). Catalysed by methanogen homoaconitase small subunit: KZJ38_04415.
(Z)-But-1-ene-1,2,4-tricarboxylate => Homoisocitrate. Homoisocitrate <=> (Z)-But-1-ene-1,2,4-tricarboxylate + H2O (R04371, EC 4.2.1.114). Catalysed by methanogen homoaconitase small subunit: KZJ38_04415.
(R)-2-Hydroxybutane-1,2,4-tricarboxylate <=> Homoisocitrate (R09720, EC 4.2.1.114). Catalysed by methanogen homoaconitase small subunit: KZJ38_04415.
D-Fructose 1,6-bisphosphate <=> D-Glyceraldehyde 3-phosphate. D-Fructose 1,6-bisphosphate <=> Glycerone phosphate + D-Glyceraldehyde 3-phosphate (R01068, EC 4.1.2.13). Catalysed by fructose-bisphosphate aldolase, class I: KZJ38_35110; fructose-bisphosphate aldolase, class II: fba (KZJ38_20205).
Prephenate => L-Arogenate. Oxaloacetate + L-Arogenate <=> L-Aspartate + Prephenate (R01731, EC 2.6.1.57). Catalysed by aromatic-amino-acid transaminase: KZJ38_08605.
L-Arogenate => L-Phenylalanine. L-Arogenate <=> L-Phenylalanine + H2O + CO2 (R00691, EC 4.2.1.51, 4.2.1.91). Catalysed by cyclohexadienyl dehydratase: KZJ38_01635; chorismate mutase / prephenate dehydratase: pheA.
D-Ribose 5-phosphate => 5-Phospho-alpha-D-ribose 1-diphosphate. ATP + D-Ribose 5-phosphate <=> AMP + 5-Phospho-alpha-D-ribose 1-diphosphate (R01049, EC 2.7.6.1). Catalysed by ribose-phosphate pyrophosphokinase: KZJ38_21140.
3-Methyl-2-oxobutanoic acid => alpha-Isopropylmalate. alpha-Isopropylmalate + CoA <=> Acetyl-CoA + 3-Methyl-2-oxobutanoic acid + H2O (R01213, EC 2.3.3.13). Catalysed by 2-isopropylmalate synthase: KZJ38_08300, leuA (KZJ38_21195).
alpha-Isopropylmalate => (2R,3S)-3-Isopropylmalate. (2R,3S)-3-Isopropylmalate <=> alpha-Isopropylmalate (R10170, EC 4.2.1.33). Catalysed by 3-isopropylmalate/(R)-2-methylmalate dehydratase large subunit: KZJ38_04410, leuC; 3-isopropylmalate/(R)-2-methylmalate dehydratase small subunit: leuD.
(2R,3S)-3-Isopropylmalate => 4-Methyl-2-oxopentanoate. (2R,3S)-3-Isopropylmalate + NAD+ <=> 4-Methyl-2-oxopentanoate + CO2 + NADH + H+ (R10052, EC 1.1.1.85). Catalysed by 3-isopropylmalate dehydrogenase: leuB.
L-Aspartate <=> Oxaloacetate. L-Aspartate + 2-Oxoglutarate <=> Oxaloacetate + L-Glutamate (R00355, EC 2.6.1.1). Catalysed by aspartate aminotransferase: KZJ38_04425.
L-Aspartate => L-Alanine. L-Aspartate <=> L-Alanine + CO2 (R00397, EC 4.1.1.12). Catalysed by aspartate 4-decarboxylase: KZJ38_05240.
L-Aspartate => L-Asparagine. ATP + L-Aspartate + L-Glutamine + H2O <=> AMP + Diphosphate + L-Asparagine + L-Glutamate (R00578, EC 6.3.5.4). Catalysed by asparagine synthase (glutamine-hydrolysing): asnB (KZJ38_17265), asnB (KZJ38_25375).
L-Glutamate => L-Glutamine. ATP + L-Glutamate + Ammonia <=> ADP + Orthophosphate + L-Glutamine (R00253, EC 6.3.1.2). Catalysed by glutamine synthetase: glnA (KZJ38_14350), KZJ38_34815.
L-Glutamine => L-Glutamate. 2 L-Glutamate + NADP+ <=> L-Glutamine + 2-Oxoglutarate + NADPH + H+ (R00114, EC 1.4.1.13). Catalysed by glutamate synthase (NADPH) large chain: KZJ38_03215; glutamate synthase (NADPH) small chain: KZJ38_03220.
L-Threonine <=> Glycine. L-Threonine <=> Glycine + Acetaldehyde (R00751, EC 4.1.2.48). Catalysed by threonine aldolase: KZJ38_07900, ltaE (KZJ38_35560).
Glycine <=> L-Serine. 5,10-Methylenetetrahydrofolate + Glycine + H2O <=> Tetrahydrofolate + L-Serine (R00945, EC 2.1.2.1). Catalysed by glycine hydroxymethyltransferase: KZJ38_05120.
L-Serine => Pyruvate. L-Serine <=> Pyruvate + Ammonia (R00220, EC 4.3.1.17, 4.3.1.19). Catalysed by L-serine dehydratase: KZJ38_01915; threonine dehydratase: KZJ38_10330, ilvA, eutB.
2-Oxoglutarate <=> L-Glutamate. L-Alanine + 2-Oxoglutarate <=> Pyruvate + L-Glutamate (R00258, EC 2.6.1.2). Catalysed by alanine-synthesizing transaminase: KZJ38_09995.
(S)-1-Pyrroline-5-carboxylate => L-Proline. L-Proline + NAD+ <=> (S)-1-Pyrroline-5-carboxylate + NADH + H+ (R01248, EC 1.5.1.2). Catalysed by pyrroline-5-carboxylate reductase: proC.
O-Phospho-L-serine => L-Cysteine. O-Phospho-L-serine + Hydrogen sulfide <=> L-Cysteine + Orthophosphate (R07274, EC 2.5.1.47). Catalysed by cysteine synthase: KZJ38_17300.
O-Acetyl-L-serine => S-Sulfo-L-cysteine. O-Acetyl-L-serine + Thiosulfate <=> S-Sulfo-L-cysteine + Acetate (R03132, EC 2.5.1.144). Catalysed by S-sulfo-L-cysteine synthase (O-acetyl-L-serine-dependent): cysM (KZJ38_06495).
L-Histidinol => L-Histidine. L-Histidinol + 2 NAD+ + H2O <=> L-Histidine + 2 NADH + 2 H+ (R01158, EC 1.1.1.23). Catalysed by histidinol dehydrogenase: hisD.
L-Leucine <=> 4-Methyl-2-oxopentanoate. L-Leucine + 2-Oxoglutarate <=> 4-Methyl-2-oxopentanoate + L-Glutamate (R01090, EC 2.6.1.42). Catalysed by branched-chain amino acid aminotransferase: KZJ38_20230.

Modules complete in this genome:
Valine/isoleucine biosynthesis, pyruvate => valine / 2-oxobutanoate => isoleucine (M00019)
Serine biosynthesis, glycerate-3P => serine (M00020)
Cysteine biosynthesis, serine => cysteine (M00021)
Shikimate pathway, phosphoenolpyruvate + erythrose-4P => chorismate (M00022)
Tryptophan biosynthesis, chorismate => tryptophan (M00023)
Phenylalanine biosynthesis, chorismate => phenylpyruvate => phenylalanine (M00024)
Tyrosine biosynthesis, chorismate => HPP => tyrosine (M00025)
Histidine biosynthesis, PRPP => histidine (M00026)
Ornithine biosynthesis, glutamate => ornithine (M00028)
Citrate cycle, first carbon oxidation, oxaloacetate => 2-oxoglutarate (M00010)
Glycolysis, core module involving three-carbon compounds (M00002)
PRPP biosynthesis, ribose-5P => PRPP (M00005)
Pentose phosphate pathway, non-oxidative phase, fructose-6P => ribose-5P (M00007)
Proline biosynthesis, glutamate => proline (M00015)
Lysine biosynthesis, succinyl-DAP pathway, aspartate => lysine (M00016)
Threonine biosynthesis, aspartate => homoserine => threonine (M00018)
Isoleucine biosynthesis, threonine => 2-oxobutanoate => isoleucine (M00570)
Leucine biosynthesis, 2-oxoisovalerate => 2-oxoisocaproate (M00432)
Arginine biosynthesis, ornithine => arginine (M00844)
